model_modified (SysBioChalmers/EnzymeConstrained_humanModels): Fatty acid elongation (odd-chain)
Organism: Homo sapiens
12 reactions and 11 genes.

reaction | equation | compartment | EC | gene rule | PMID
Very-Long-Chain 3-Oxoacyl Coenzyme A Synthase | H+ + heptadecanoyl-CoA + malonyl-CoA → 3-oxononadecanoyl-CoA + CO2 + CoA | cytosol | 2.3.1.199 | ELOVL5 or ELOVL1 or ELOVL7 or ELOVL6 or ELOVL2 | 10479480
Very-Long-Chain 3-Oxoacyl Coenzyme A Reductase | 3-oxononadecanoyl-CoA + H+ + NADPH → 3-hydroxynonadecanoyl-CoA + NADP+ | cytosol | 1.1.1.330 | HSD17B12 | 10479480
Very-Long-Chain (3R)-3-Hydroxyacyl Coenzyme A Dehydratase | 3-hydroxynonadecanoyl-CoA → (2E)-nonadecenoyl-CoA + H2O | cytosol | 4.2.1.134 | HACD3 or HIGD2A or HACD1 or HACD2 | 10479480
Very-Long-Chain Enoyl Coenzyme A Reductase | (2E)-nonadecenoyl-CoA + H+ + NADPH → NADP+ + nonadecanoyl-CoA | cytosol | 1.3.1.93 | TECR | 10479480
Very-Long-Chain 3-Oxoacyl Coenzyme A Synthase | H+ + malonyl-CoA + nonadecanoyl-CoA → 3-oxoheneicosanoyl-CoA + CO2 + CoA | cytosol | 2.3.1.199 | ELOVL5 or ELOVL1 or ELOVL7 or ELOVL6 or ELOVL2 | 10479480
Very-Long-Chain 3-Oxoacyl Coenzyme A Reductase | 3-oxoheneicosanoyl-CoA + H+ + NADPH → 3-hydroxyheneicosanoyl-CoA + NADP+ | cytosol | 1.1.1.330 | HSD17B12 | 10479480
Very-Long-Chain (3R)-3-Hydroxyacyl Coenzyme A Dehydratase | 3-hydroxyheneicosanoyl-CoA → (2E)-heneicosenoyl-CoA + H2O | cytosol | 4.2.1.134 | HACD3 or HIGD2A or HACD1 or HACD2 | 10479480
Very-Long-Chain Enoyl Coenzyme A Reductase | (2E)-heneicosenoyl-CoA + H+ + NADPH → heneicosanoyl-CoA + NADP+ | cytosol | 1.3.1.93 | TECR | 10479480
Very-Long-Chain 3-Oxoacyl Coenzyme A Synthase | H+ + heneicosanoyl-CoA + malonyl-CoA → 3-oxotricosanoyl-CoA + CO2 + CoA | cytosol | 2.3.1.199 | ELOVL5 or ELOVL1 or ELOVL7 or ELOVL6 or ELOVL2 | 10479480
Very-Long-Chain 3-Oxoacyl Coenzyme A Reductase | 3-oxotricosanoyl-CoA + H+ + NADPH → 3-hydroxytricosanoyl-CoA + NADP+ | cytosol | 1.1.1.330 | HSD17B12 | 10479480
Very-Long-Chain (3R)-3-Hydroxyacyl Coenzyme A Dehydratase | 3-hydroxytricosanoyl-CoA → (2E)-tricosenoyl-CoA + H2O | cytosol | 4.2.1.134 | HACD3 or HIGD2A or HACD1 or HACD2 | 10479480
Very-Long-Chain Enoyl Coenzyme A Reductase | (2E)-tricosenoyl-CoA + H+ + NADPH → NADP+ + tricosanoyl-CoA | cytosol | 1.3.1.93 | TECR | 10479480